One subsystem of The Consensus Genome-Scale Metabolic Model of Yeast (hongzhonglu/digital_cell_course), a genome-scale metabolic model of Saccharomyces cerevisiae S288C: 59 reactions and 34 genes.

- 2 ATP + bicarbonate + H2O + L-glutamine -> 2 ADP + carbamoyl phosphate + 2 H+ + L-glutamate + phosphate in the cytoplasm. carbamoyl-phosphate synthase (glutamine-hydrolysing) (EC 2.1.3.2, 6.3.5.5), encoded by URA2 and CPA2 and CPA1.
- carbamoyl phosphate + L-aspartate -> H+ + N-carbamoyl-L-aspartate + phosphate in the cytoplasm. aspartate carbamoyltransferase (EC 2.1.3.2, 6.3.5.5), encoded by URA2.
- (S)-dihydroorotate + H2O <-> H+ + N-carbamoyl-L-aspartate in the cytoplasm. dihydroorotase (EC 3.5.2.3), encoded by URA4. PMID 2897615.
- dCMP + H+ + H2O <-> ammonium + dUMP in the cytoplasm. dCMP deaminase (EC 3.5.4.12), encoded by DCD1.
- 5,10-methylenetetrahydrofolate + dUMP -> dihydrofolic acid + dTMP in the cytoplasm. thymidylate synthase (EC 2.1.1.45), encoded by CDC21.
- ATP + dTMP -> ADP + dTDP in the cytoplasm. dTMP kinase (EC 2.7.4.9), encoded by CDC8.
- ATP + dTDP -> ADP + dTTP in the cytoplasm. nucleoside diphosphate kinase (EC 2.7.4.6), encoded by YNK1.
- dTMP + H2O -> phosphate + thymidine in the cytoplasm. 5'-nucleotidase (dTMP), encoded by YGK1 or YBR242W.
- ATP + thymidine -> ADP + dTMP + H+ in the cytoplasm. thymidine kinase (ATP:thymidine), no gene assigned.
- ATP + dUMP -> ADP + dUDP in the cytoplasm. uridylate kinase (dUMP) (EC 2.7.4.14), encoded by URA6.
- ATP + dUDP <-> ADP + dUTP in the cytoplasm. nucleoside diphosphate kinase (EC 2.7.4.6), encoded by YNK1.
- dUTP + H2O -> diphosphate + dUMP + H+ in the cytoplasm. dUTP diphosphatase (EC 3.6.1.23), encoded by HAM1 or DUT1.
- dUMP + H2O -> 2'-deoxyuridine + phosphate in the cytoplasm. 5'-nucleotidase (dUMP), no gene assigned.
- 2'-deoxyuridine + ATP -> ADP + dUMP + H+ in the cytoplasm. deoxyuridine kinase (ATP:deoxyuridine), no gene assigned.
- (S)-dihydroorotate + fumarate -> orotate + succinate in the cytoplasm. dihydoorotic acid dehydrogenase (EC 1.3.98.1), encoded by URA1. PMID 1409592.
- diphosphate + orotidine 5'-(dihydrogen phosphate) <-> orotate + PRPP in the cytoplasm. orotate phosphoribosyltransferase (EC 2.4.2.10), encoded by URA5 or URA10.
- PRPP + uracil -> diphosphate + UMP in the cytoplasm. uracil phosphoribosyltransferase (EC 2.4.2.9), encoded by FUR1.
- ATP + UMP -> ADP + UDP in the cytoplasm. UMP kinase (EC 2.7.4.14), encoded by URA6.
- H2O + UDP -> H+ + phosphate + UMP in the Golgi. nucleoside diphosphatase (EC 3.6.1.42), encoded by GDA1.
- ATP + UDP -> ADP + UTP in the cytoplasm. nucleoside-diphosphate kinase (ATP:UDP) (EC 2.7.4.6), encoded by YNK1.
- ATP + H2O + L-glutamine + UTP -> ADP + CTP + 2 H+ + L-glutamate + phosphate in the cytoplasm. CTP synthase (glutamine) (EC 6.3.4.2), encoded by URA7 or URA8.
- CTP + H+ + TRX1 -> dCTP + H2O + TRX1 disulphide in the cytoplasm. ribonucleoside-triphosphate reductase (CTP), encoded by TRX2. alternative MetaNetX ID MNXR137378 (PR #220) | model.S(601,742) curated (PR #222)
- ammonium + ATP + UTP -> ADP + CTP + 2 H+ + phosphate in the cytoplasm. CTP synthase (NH3) (EC 6.3.4.2), encoded by URA7 or URA8.
- H+ + UTP + TRX1 -> dUTP + H2O + TRX1 disulphide in the cytoplasm. ribonucleoside-triphosphate reductase (UTP), encoded by TRX2. alternative MetaNetX ID MNXR137379 (PR #220) | model.S(601,744) curated (PR #222)
- H+ + orotidine 5'-(dihydrogen phosphate) -> carbon dioxide + UMP in the cytoplasm. orotidine-5'-phosphate decarboxylase (EC 4.1.1.23), encoded by URA3.
- CDP + H+ + TRX1 -> dCDP + H2O + TRX1 disulphide in the nucleus. ribonucleotide reductase (EC 1.17.4.1), encoded by RNR1 or RNR4 or RNR3 or RNR2. alternative MetaNetX ID MNXR137339 (PR #220) | model.S(607,748) curated (PR #222)
- ATP + UMP -> ADP + UDP in the nucleus. UMP kinase (EC 2.7.4.14), encoded by URA6.
- ATP + dUMP -> ADP + dUDP in the nucleus. uridylate kinase (dUMP) (EC 2.7.4.14), encoded by URA6.
- dCMP + H2O -> deoxycytidine + phosphate in the cytoplasm. 5'-nucleotidase (dCMP), encoded by YGK1 or YBR242W.
- CMP + H2O -> cytosine + ribose-5-phosphate in the cytoplasm. CMP nucleosidase, no gene assigned.
- cytosine + H+ + H2O -> ammonium + uracil in the cytoplasm. cytosine deaminase (EC 3.5.4.1), encoded by FCY1.
- ribose-5-phosphate + uracil <-> H2O + pseudouridine 5'-phosphate in the cytoplasm. yUMP synthetase (EC 5.4.99.-, 5.4.99.25, 5.4.99.44, 5.4.99.45), encoded by DEG1 or PUS2 or PUS4 or PUS1.
- phosphate + uridine <-> alpha-D-ribose 1-phosphate(2-) + uracil in the cytoplasm. pyrimidine-nucleoside phosphorylase (uracil), no gene assigned.
- ATP + CMP -> ADP + CDP in the cytoplasm. cytidylate kinase (CMP), encoded by URA6.
- ATP + CDP -> ADP + CTP in the cytoplasm. nucleoside diphosphate kinase (EC 2.7.4.6), encoded by YNK1.
- CDP + H+ + TRX1 -> dCDP + H2O + TRX1 disulphide in the cytoplasm. ribonucleotide reductase (EC 1.17.4.1), encoded by RNR1 or RNR4 or RNR3 or RNR2. alternative MetaNetX ID MNXR137339 (PR #220) | model.S(601,747) curated (PR #222)
- ATP + dCDP -> ADP + dCTP in the cytoplasm. nucleoside diphosphate kinase (EC 2.7.4.6), encoded by YNK1.
- ATP + dCMP <-> ADP + dCDP in the cytoplasm. cytidylate kinase (dCMP), encoded by URA6.
- H2O + uridine 2'-phosphate -> phosphate + uridine in the cytoplasm. alkaline phosphatase (EC 3.1.3.-), no gene assigned. added after the Biolog update (PR #149); rhea:37355;uridine 2'-phosphate_P Source
- ATP + uridine -> ADP + H+ + UMP in the cytoplasm. uridine kinase (ATP:uridine) (EC 2.7.1.48), encoded by DAS2 or URK1.
- GTP + uridine -> GDP + H+ + UMP in the cytoplasm. uridine kinase (GTP:uridine) (EC 2.7.1.48), encoded by DAS2 or URK1.
- H2O + uridine -> D-ribose + uracil in the cytoplasm. uridine hydrolase (EC 3.2.2.3), encoded by URH1. PMID 23670538.
- H2O + 3'-UMP -> phosphate + uridine in the cytoplasm. Uridine 3'-monophosphate phosphohydrolase (EC 3.1.3.6), no gene assigned. added after the Biolog update (PR #149); rhea:27890;3'-UMP_P Source
- H2O + cytidine 2'-phosphate -> cytidine + phosphate in the cytoplasm. alkaline phosphatase (EC 3.1.3.-), no gene assigned. added after the Biolog update (PR #149); rhea:37351;cytidine 2'-phosphate_P Source
- cytidine + GTP -> CMP + GDP + H+ in the cytoplasm. cytidine kinase (GTP) (EC 2.7.1.48), encoded by URK1.
- ATP + cytidine -> ADP + CMP + H+ in the cytoplasm. cytidine kinase (ATP) (EC 2.7.1.48), encoded by URK1 or DAS2. New rxns from databases curation (PR #304)
- cytidine + H2O -> cytosine + D-ribose in the cytoplasm. cytidine nucleosidase (EC 3.2.2.3), encoded by URH1. New rxns from databases curation (PR #304)
- H2O + thymidine 3'-monophosphate -> phosphate + thymidine in the cytoplasm. deoxynucleotide 3'-phosphatase (EC 3.1.3.34), no gene assigned. added after the Biolog update (PR #149); rhea:37247;thymidine 3'-monophosphate_P Source
- H2O + thymidine 5'-monophosphate -> phosphate + thymidine in the cytoplasm. nucleotide-specific phosphatase (thymidine 5'-monophosphate), no gene assigned. added after the Biolog update (PR #149); thymidine 5'-monophosphate_P Source
- H+ + H2O + 5-methylcytosine -> ammonium + thymine in the cytoplasm. 5-methylcytosine deaminase (EC 3.5.4.1), encoded by FCY1. New rxns from databases curation (PR #304)
- ATP + CDP -> ADP + CTP in the mitochondrion. nucleoside diphosphate kinase (EC 2.7.4.6), encoded by YNK1. New rxns from databases curation (PR #304)
- ATP + dADP -> ADP + dATP in the mitochondrion. nucleoside diphosphate kinase (EC 2.7.4.6), encoded by YNK1. New rxns from databases curation (PR #304)
- ATP + dCDP -> ADP + dCTP in the mitochondrion. nucleoside diphosphate kinase (EC 2.7.4.6), encoded by YNK1. New rxns from databases curation (PR #304)
- ATP + dGDP -> ADP + dGTP in the mitochondrion. nucleoside diphosphate kinase (EC 2.7.4.6), encoded by YNK1. New rxns from databases curation (PR #304)
- ATP + dTDP -> ADP + dTTP in the mitochondrion. nucleoside diphosphate kinase (EC 2.7.4.6), encoded by YNK1. New rxns from databases curation (PR #304)
- ATP + GDP -> ADP + GTP in the mitochondrion. nucleoside diphosphate kinase (EC 2.7.4.6), encoded by YNK1. New rxns from databases curation (PR #304)
- ATP + IDP -> ADP + ITP in the mitochondrion. nucleoside diphosphate kinase (EC 2.7.4.6), encoded by YNK1. New rxns from databases curation (PR #304)
- ATP + dIDP <-> ADP + dITP in the mitochondrion. nucleoside diphosphate kinase (EC 2.7.4.6), encoded by YNK1. New rxns from databases curation (PR #304)
- ATP + dUDP <-> ADP + dUTP in the mitochondrion. nucleoside diphosphate kinase (EC 2.7.4.6), encoded by YNK1. New rxns from databases curation (PR #304)

Genes: URA2, CPA2, CPA1, URA7, URA8, URK1, FCY1, DCD1, URA4, CDC8, HAM1, DUT1, URA1, GDA1, YNK1, URA5, URA10, URA3, TRX2, RNR1, RNR4, RNR3, RNR2, CDC21, URA6, FUR1, DAS2, DEG1, PUS2, PUS4, PUS1, YGK1, YBR242W, URH1

Subsystem: Pyrimidine metabolism